Glycerophospholipid metabolism in Thermotoga neapolitana DSM 4359
Subsystem of KBase model GCF_000018945.1, a genome-scale metabolic model of Thermotoga neapolitana DSM 4359. It holds 85 reactions and 10 genes.
The model file names no subsystems; reactions are grouped by the subsystem or pathway that their identifiers have in BiGG, VMH, KEGG or MetaCyc, so a group may be only a fragment of its pathway.

- H2O + 1-Acyl-sn-glycero-3-phosphoethanolamine hexadec-9-enoyl <-> H+ + Glycerophosphoethanolamine + hexadecenoate in the cytosol. Lysophospholipase L1 (2-acylglycerophosphoethanolamine, n-C16:1) (periplasm) (EC 3.1.1.5), encoded by CTN_RS06200.
- H2O + 2-Acyl-sn-glycero-3-phosphoethanolamine dodecanoyl <-> H+ + Glycerophosphoethanolamine + ddca in the cytosol. Lysophospholipase L2 (2-acylglycerophosphoethanolamine, n-C12:0) (EC 3.1.1.5), encoded by CTN_RS06200.
- H2O + L-2-Lysophosphatidylethanolamine <-> H+ + Glycerophosphoethanolamine + octadecenoate in the cytosol. Lysophospholipase L1 (2-acylglycerophosphoethanolamine, n-C18:1) (periplasm) (EC 3.1.1.5), encoded by CTN_RS06200.
- H2O + 2-Acyl-sn-glycero-3-phosphoethanolamine (n-C16:0) <-> H+ + Palmitate + Glycerophosphoethanolamine in the cytosol. Lysophospholipase L2 (2-acylglycerophosphoethanolamine, n-C16:0) (EC 3.1.1.5), encoded by CTN_RS06200.
- H2O + 1-hexadecanoyl-sn-glycerol 3-phosphate <-> 2 H+ + Glycerol-3-phosphate + Palmitate in the cytosol. Lysophospholipase L1 (2-acylglycerophosphotidate, n-C16:0) (periplasm) (EC 3.1.1.5), encoded by CTN_RS06200.
- H2O + 2-dodecanoyl-sn-glycerol 3-phosphate <-> 2 H+ + Glycerol-3-phosphate + ddca in the cytosol. Lysophospholipase L2 (2-acylglycerophosphotidate, n-C12:0) (EC 3.1.1.5), encoded by CTN_RS06200.
- H2O + 1-dodecanoyl-sn-glycerol 3-phosphate <-> H+ + Glycerol-3-phosphate + ddca in the cytosol. Lysophospholipase L1 (2-acylglycerophosphotidate, n-C12:0) (periplasm) (EC 3.1.1.5), encoded by CTN_RS06200.
- H2O + 2-octadec-11-enoyl-sn-glycerol 3-phosphate <-> 2 H+ + Glycerol-3-phosphate + octadecenoate in the cytosol. Lysophospholipase L2 (2-acylglycerophosphotidate, n-C18:1) (EC 3.1.1.5), encoded by CTN_RS06200.
- H2O + Glycerophosphoglycerol <-> H+ + Glycerol-3-phosphate + Glycerol in the cytosol. Glycerophosphodiester phosphodiesterase (Glycerophosphoglycerol) (EC 3.1.4.46), encoded by CTN_RS04115.
- H2O + 1-octadec-11-enoyl-sn-glycerol 3-phosphate <-> 2 H+ + Glycerol-3-phosphate + octadecenoate in the cytosol. Lysophospholipase L1 (2-acylglycerophosphotidate, n-C18:1) (periplasm) (EC 3.1.1.5), encoded by CTN_RS06200.
- NADP + Glycerol-3-phosphate <-> NADPH + H+ + Glycerone-phosphate in the cytosol. sn-Glycerol-3-phosphate:NADP+ 2-oxidoreductase (EC 1.1.1.94), encoded by CTN_RS01570. KEGG R00844.
- NAD + Glycerol-3-phosphate <-> NADH + H+ + Glycerone-phosphate in the cytosol. sn-Glycerol-3-phosphate:NAD+ 2-oxidoreductase (EC 1.1.1.8, 1.1.1.94), encoded by CTN_RS01570. KEGG R00842.
- H+ + Glycerol-3-phosphate + Octadecanoyl-ACP -> ACP + 1-octadecanoyl-sn-glycerol 3-phosphate in the cytosol. glycerol-3-phosphate acyltransferase (C18:0) (EC 2.3.1.15), encoded by CTN_RS02715 and CTN_RS05185 and CTN_RS09655.
- H2O + 1-octadecanoyl-sn-glycerol 3-phosphate <-> H+ + Glycerol-3-phosphate + ocdca in the cytosol. Lysophospholipase L1 (2-acylglycerophosphotidate, n-C18:0) (periplasm) (EC 3.1.1.5), encoded by CTN_RS06200.
- Glycerol-3-phosphate + CDP-1,2-dihexadecanoylglycerol <-> CMP + Phosphatidylglycerophosphate dihexadecanoyl in the cytosol. Phosphatidylglycerol synthase (n-C16:0) (EC 2.7.8.5), encoded by CTN_RS03920.
- Glycerol-3-phosphate + CDP-1,2-dioctadec-11-enoylglycerol <-> CMP + Phosphatidylglycerophosphate dioctadec-11-enoyl in the cytosol. Phosphatidylglycerol synthase (n-C18:1) (EC 2.7.8.5), encoded by CTN_RS03920.
- H2O + 2-octadecanoyl-sn-glycerol 3-phosphate <-> 2 H+ + Glycerol-3-phosphate + ocdca in the cytosol. Lysophospholipase L2 (2-acylglycerophosphotidate, n-C18:0) (EC 3.1.1.5), encoded by CTN_RS06200.
- H2O + 2-hexadec-9-enoyl-sn-glycerol 3-phosphate <-> 2 H+ + Glycerol-3-phosphate + hexadecenoate in the cytosol. Lysophospholipase L2 (2-acylglycerophosphotidate, n-C16:1) (EC 3.1.1.5), encoded by CTN_RS06200.
- Glycerol-3-phosphate + Dodecanoyl-ACP -> ACP + 1-dodecanoyl-sn-glycerol 3-phosphate in the cytosol. glycerol-3-phosphate acyltransferase (C12:0) (EC 2.3.1.15), encoded by CTN_RS02715 and CTN_RS05185 and CTN_RS09655.
- H+ + Dodecanoyl-ACP + 1-dodecanoyl-sn-glycerol 3-phosphate -> ACP + 1,2-didodecanoyl-sn-glycerol 3-phosphate in the cytosol. 1-tetradecanoyl-sn-glycerol 3-phosphate O-acyltransferase (n-C12:0) (EC 2.3.1.51), encoded by CTN_RS04345.
- CTP + 1,2-didodecanoyl-sn-glycerol 3-phosphate <-> PPi + H+ + CDP-1,2-didodecanoylglycerol in the cytosol. CDP-diacylglycerol synthetase (n-C12:0) (EC 2.7.7.41), encoded by CTN_RS05945.
- Glycerol-3-phosphate + CDP-1,2-didodecanoylglycerol <-> CMP + Phosphatidylglycerophosphate didodecanoyl in the cytosol. Phosphatidylglycerol synthase (n-C12:0) (EC 2.7.8.5), encoded by CTN_RS03920.
- ATP + 1,2-Diacyl-sn-glycerol didodecanoyl <-> ADP + 1,2-didodecanoyl-sn-glycerol 3-phosphate in the cytosol. diacylglycerol kinase (n-C12:0) (EC 2.7.1.107), encoded by CTN_RS01290.
- Glycerol-3-phosphate + CDP-1,2-dioctadecanoylglycerol <-> CMP + Phosphatidylglycerophosphate dioctadecanoyl in the cytosol. Phosphatidylglycerol synthase (n-C18:0) (EC 2.7.8.5), encoded by CTN_RS03920.
- H2O + 2-hexadecanoyl-sn-glycerol 3-phosphate <-> 2 H+ + Glycerol-3-phosphate + Palmitate in the cytosol. Lysophospholipase L2 (2-acylglycerophosphotidate, n-C16:0) (EC 3.1.1.5), encoded by CTN_RS06200.
- Glycerol-3-phosphate + Myristoyl-ACP -> ACP + 1-tetradecanoyl-sn-glycerol 3-phosphate in the cytosol. glycerol-3-phosphate acyltransferase (C14:0) (EC 2.3.1.15), encoded by CTN_RS02715 and CTN_RS09655 and CTN_RS05185.
- H+ + Myristoyl-ACP + 1-tetradecanoyl-sn-glycerol 3-phosphate -> ACP + 1,2-ditetradecanoyl-sn-glycerol 3-phosphate in the cytosol. 1-tetradecanoyl-sn-glycerol 3-phosphate O-acyltransferase (n-C14:0) (EC 2.3.1.51), encoded by CTN_RS04345.
- CTP + 1,2-ditetradecanoyl-sn-glycerol 3-phosphate <-> PPi + H+ + CDP-1,2-ditetradecanoylglycerol in the cytosol. CDP-diacylglycerol synthetase (n-C14:0) (EC 2.7.7.41), encoded by CTN_RS05945.
- Glycerol-3-phosphate + CDP-1,2-ditetradecanoylglycerol <-> CMP + Phosphatidylglycerophosphate ditetradecanoyl in the cytosol. Phosphatidylglycerol synthase (n-C14:0) (EC 2.7.8.5), encoded by CTN_RS03920.
- ATP + 1,2-Diacyl-sn-glycerol ditetradecanoyl <-> ADP + 1,2-ditetradecanoyl-sn-glycerol 3-phosphate in the cytosol. diacylglycerol kinase (n-C14:0) (EC 2.7.1.107), encoded by CTN_RS01290.
- H2O + 1-tetradecanoyl-sn-glycerol 3-phosphate <-> H+ + Glycerol-3-phosphate + Myristic acid in the cytosol. Lysophospholipase L1 (2-acylglycerophosphotidate, n-C14:0) (periplasm) (EC 3.1.1.5), encoded by CTN_RS06200.
- 2 H+ + Glycerol-3-phosphate + Octadecenoyl-ACP -> ACP + 1-octadec-11-enoyl-sn-glycerol 3-phosphate in the cytosol. glycerol-3-phosphate acyltransferase (C18:1) (EC 2.3.1.15), encoded by CTN_RS02715 and CTN_RS05185 and CTN_RS09655.
- H+ + Octadecenoyl-ACP + 1-octadec-11-enoyl-sn-glycerol 3-phosphate -> ACP + 1,2-dioctadec-11-enoyl-sn-glycerol 3-phosphate in the cytosol. 1-octadec-7-enoyl-sn-glycerol 3-phosphate O-acyltransferase (n-C18:1) (EC 2.3.1.51), encoded by CTN_RS04345.
- ATP + 1,2-Diacyl-sn-glycerol dioctadec-11-enoyl <-> ADP + 1,2-dioctadec-11-enoyl-sn-glycerol 3-phosphate in the cytosol. diacylglycerol kinase (n-C18:1) (EC 2.7.1.107), encoded by CTN_RS01290.
- CTP + 1,2-dioctadec-11-enoyl-sn-glycerol 3-phosphate <-> PPi + H+ + CDP-1,2-dioctadec-11-enoylglycerol in the cytosol. CDP-diacylglycerol synthetase (n-C18:1) (EC 2.7.7.41), encoded by CTN_RS05945.
- Glycerol-3-phosphate + CDP-1,2-ditetradec-7-enoylglycerol <-> CMP + Phosphatidylglycerophosphate ditetradec-7-enoyl in the cytosol. Phosphatidylglycerol synthase (n-C14:1) (EC 2.7.8.5), encoded by CTN_RS03920.
- H2O + Glycerophosphoethanolamine <-> H+ + Glycerol-3-phosphate + Aminoethanol in the cytosol. sn-Glycero-3-phosphoethanolamine glycerophosphohydrolase (EC 3.1.4.2, 3.1.4.46), encoded by CTN_RS04115. KEGG R01470.
- H2O + 2-tetradecanoyl-sn-glycerol 3-phosphate <-> 2 H+ + Glycerol-3-phosphate + Myristic acid in the cytosol. Lysophospholipase L2 (2-acylglycerophosphotidate, n-C14:0) (EC 3.1.1.5), encoded by CTN_RS06200.
- 2 H+ + Glycerol-3-phosphate + Tetradecenoyl-ACP -> ACP + 1-tetradec-7-enoyl-sn-glycerol 3-phosphate in the cytosol. glycerol-3-phosphate acyltransferase (C14:1) (EC 2.3.1.15), encoded by CTN_RS02715 and CTN_RS05185 and CTN_RS09655.
- H2O + 1-tetradec-7-enoyl-sn-glycerol 3-phosphate -> 2 H+ + Glycerol-3-phosphate + tetradecenoate in the cytosol. Lysophospholipase L1 (2-acylglycerophosphotidate, n-C14:1) (periplasm) (EC 3.1.1.5), encoded by CTN_RS06200.
- 2 H+ + Glycerol-3-phosphate + Hexadecenoyl-ACP -> ACP + 1-hexadec-9-enoyl-sn-glycerol 3-phosphate in the cytosol. glycerol-3-phosphate acyltransferase (C16:1) (EC 2.3.1.15), encoded by CTN_RS02715 and CTN_RS05185 and CTN_RS09655.
- H+ + Hexadecenoyl-ACP + 1-hexadec-9-enoyl-sn-glycerol 3-phosphate -> ACP + 1,2-dihexadec-9-enoyl-sn-glycerol 3-phosphate in the cytosol. 1-hexadec-7-enoyl-sn-glycerol 3-phosphate O-acyltransferase (n-C16:1) (EC 2.3.1.51), encoded by CTN_RS04345.
- CTP + 1,2-dihexadec-9-enoyl-sn-glycerol 3-phosphate <-> PPi + H+ + CDP-1,2-dihexadec-9-enoylglycerol in the cytosol. CDP-diacylglycerol synthetase (n-C16:1) (EC 2.7.7.41), encoded by CTN_RS05945.
- Glycerol-3-phosphate + CDP-1,2-dihexadec-9-enoylglycerol <-> CMP + Phosphatidylglycerophosphate dihexadec-9-enoyl in the cytosol. Phosphatidylglycerol synthase (n-C16:1) (EC 2.7.8.5), encoded by CTN_RS03920.
- ATP + 1,2-Diacyl-sn-glycerol dihexadec-9-enoyl <-> ADP + 1,2-dihexadec-9-enoyl-sn-glycerol 3-phosphate in the cytosol. diacylglycerol kinase (n-C16:1) (EC 2.7.1.107), encoded by CTN_RS01290.
- H2O + 1-hexadec-9-enoyl-sn-glycerol 3-phosphate <-> 2 H+ + Glycerol-3-phosphate + hexadecenoate in the cytosol. Lysophospholipase L1 (2-acylglycerophosphotidate, n-C16:1) (periplasm) (EC 3.1.1.5), encoded by CTN_RS06200.
- 2 H+ + Glycerol-3-phosphate + Palmitoyl-ACP -> ACP + 1-hexadecanoyl-sn-glycerol 3-phosphate in the cytosol. glycerol-3-phosphate acyltransferase (C16:0) (EC 2.3.1.15), encoded by CTN_RS02715 and CTN_RS05185 and CTN_RS09655.
- H+ + Palmitoyl-ACP + 1-hexadecanoyl-sn-glycerol 3-phosphate -> ACP + 1,2-dihexadecanoyl-sn-glycerol 3-phosphate in the cytosol. 1-hexadecanoyl-sn-glycerol 3-phosphate O-acyltransferase (n-C16:0) (EC 2.3.1.51), encoded by CTN_RS04345.
- ATP + 1,2-Diacyl-sn-glycerol dihexadecanoyl <-> ADP + 1,2-dihexadecanoyl-sn-glycerol 3-phosphate in the cytosol. diacylglycerol kinase (n-C16:0) (EC 2.7.1.107), encoded by CTN_RS01290.
- CTP + 1,2-dihexadecanoyl-sn-glycerol 3-phosphate <-> PPi + H+ + CDP-1,2-dihexadecanoylglycerol in the cytosol. CDP-diacylglycerol synthetase (n-C16:0) (EC 2.7.7.41), encoded by CTN_RS05945.
- FAD + H+ + Glycerol-3-phosphate -> Glycerone-phosphate + FADH2 in the cytosol. sn-Glycerol-3-phosphate:(acceptor) 2-oxidoreductase (EC 1.1.5.3, 1.1.99.5), no gene assigned. KEGG R00848.
- H2O + 1-Acyl-sn-glycero-3-phosphoglycerol hexadec-9-enoyl <-> H+ + Glycerophosphoglycerol + hexadecenoate in the cytosol. Lysophospholipase L1 (2-acylglycerophosphoglycerol, n-C16:1) (periplasm) (EC 3.1.1.5), encoded by CTN_RS06200.
- H2O + 2-Acyl-sn-glycero-3-phosphoglycerol dodecanoyl <-> H+ + ddca + Glycerophosphoglycerol in the cytosol. Lysophospholipase L2 (2-acylglycerophosphoglycerol, n-C12:0) (EC 3.1.1.5), encoded by CTN_RS06200.
- H2O + 1-Acyl-sn-glycero-3-phosphoethanolamine dodecanoyl <-> H+ + Glycerophosphoethanolamine + ddca in the cytosol. Lysophospholipase L1 (2-acylglycerophosphoethanolamine, n-C12:0) (periplasm) (EC 3.1.1.5), encoded by CTN_RS06200.
- H2O + 2-Acyl-sn-glycero-3-phosphoethanolamine octadec-11-enoyl <-> H+ + Glycerophosphoethanolamine + octadecenoate in the cytosol. Lysophospholipase L2 (2-acylglycerophosphoethanolamine, n-C18:1) (EC 3.1.1.5), encoded by CTN_RS06200.
- H2O + 2-Acyl-sn-glycero-3-phosphoethanolamine tetradecanoyl <-> H+ + Glycerophosphoethanolamine + Myristic acid in the cytosol. Lysophospholipase L2 (2-acylglycerophosphoethanolamine, n-C14:0) (EC 3.1.1.5), encoded by CTN_RS06200.
- H2O + 2-Acyl-sn-glycero-3-phosphoethanolamine (n-C18:0) <-> H+ + Glycerophosphoethanolamine + ocdca in the cytosol. Lysophospholipase L2 (2-acylglycerophosphoethanolamine, n-C18:0) (EC 3.1.1.5), encoded by CTN_RS06200.
- H2O + 1-Acyl-sn-glycero-3-phosphoethanolamine tetradecanoyl <-> H+ + Glycerophosphoethanolamine + Myristic acid in the cytosol. Lysophospholipase L1 (2-acylglycerophosphoethanolamine, n-C14:0) (periplasm) (EC 3.1.1.5), encoded by CTN_RS06200.
- H2O + 1-Acyl-sn-glycero-3-phosphoethanolamine hexadecanoyl <-> H+ + Palmitate + Glycerophosphoethanolamine in the cytosol. Lysophospholipase L1 (2-acylglycerophosphoethanolamine, n-C16:0) (periplasm) (EC 3.1.1.5), encoded by CTN_RS06200.
- H2O + 1-Acyl-sn-glycero-3-phosphoglycerol hexadecanoyl <-> H+ + Palmitate + Glycerophosphoglycerol in the cytosol. Lysophospholipase L1 (2-acylglycerophosphoglycerol, n-C16:0) (periplasm) (EC 3.1.1.5), encoded by CTN_RS06200.
- H2O + 2-Acyl-sn-glycero-3-phosphoglycerol hexadecanoyl <-> H+ + Palmitate + Glycerophosphoglycerol in the cytosol. Lysophospholipase L2 (2-acylglycerophosphoglycerol, n-C16:0) (EC 3.1.1.5), encoded by CTN_RS06200.
- H2O + 1-Acyl-sn-glycero-3-phosphoglycerol octadecanoyl <-> H+ + ocdca + Glycerophosphoglycerol in the cytosol. Lysophospholipase L1 (2-acylglycerophosphoglycerol, n-C18:0) (periplasm) (EC 3.1.1.5), encoded by CTN_RS06200.
- H2O + 2-Acyl-sn-glycero-3-phosphoglycerol octadecanoyl <-> H+ + ocdca + Glycerophosphoglycerol in the cytosol. Lysophospholipase L2 (2-acylglycerophosphoglycerol, n-C18:0) (EC 3.1.1.5), encoded by CTN_RS06200.
- H+ + ocdca + 1-Acyl-sn-glycero-3-phosphoglycerol octadecanoyl -> H2O + Phosphatidylglycerol dioctadecanoyl in the cytosol. Phospholipase A2 (phosphatidylglycerol, n-C18:0) (periplasm) (EC 3.1.1.4), no gene assigned.
- 3 H+ + ocdca + L-2-Lysophosphatidylethanolamine -> H2O + phosphatidylethanolamine dioctadecanoyl in the cytosol. Phospholipase A2 (phosphatidylethanolamine, n-C18:0) (periplasm) (EC 3.1.1.4), no gene assigned.
- H2O + 1-Acyl-sn-glycero-3-phosphoglycerol tetradec-7-enoyl <-> H+ + Glycerophosphoglycerol + tetradecenoate in the cytosol. Lysophospholipase L1 (2-acylglycerophosphoglycerol, n-C14:1) (periplasm) (EC 3.1.1.5), encoded by CTN_RS06200.
- H2O + 2-Acyl-sn-glycero-3-phosphoglycerol tetradecanoyl <-> H+ + Glycerophosphoglycerol + Myristic acid in the cytosol. Lysophospholipase L2 (2-acylglycerophosphoglycerol, n-C14:0) (EC 3.1.1.5), encoded by CTN_RS06200.
- H2O + 2-Acyl-sn-glycero-3-phosphoglycerol octadec-11-enoyl <-> H+ + Glycerophosphoglycerol + octadecenoate in the cytosol. Lysophospholipase L2 (2-acylglycerophosphoglycerol, n-C18:1) (EC 3.1.1.5), encoded by CTN_RS06200.
- H2O + 1-Acyl-sn-glycero-3-phosphoglycerol dodecanoyl <-> H+ + ddca + Glycerophosphoglycerol in the cytosol. Lysophospholipase L1 (2-acylglycerophosphoglycerol, n-C12:0) (periplasm) (EC 3.1.1.5), encoded by CTN_RS06200.
- H2O + 1-Acyl-sn-glycero-3-phosphoglycerol tetradecanoyl <-> H+ + Glycerophosphoglycerol + Myristic acid in the cytosol. Lysophospholipase L1 (2-acylglycerophosphoglycerol, n-C14:0) (periplasm) (EC 3.1.1.5), encoded by CTN_RS06200.
- H2O + 1-Acyl-sn-glycero-3-phosphoglycerol octadec-11-enoyl <-> H+ + Glycerophosphoglycerol + octadecenoate in the cytosol. Lysophospholipase L1 (2-acylglycerophosphoglycerol, n-C18:1) (periplasm) (EC 3.1.1.5), encoded by CTN_RS06200.
- H2O + 2-Acyl-sn-glycero-3-phosphoglycerol hexadec-9-enoyl <-> H+ + Glycerophosphoglycerol + hexadecenoate in the cytosol. Lysophospholipase L2 (2-acylglycerophosphoglycerol, n-C16:1) (EC 3.1.1.5), encoded by CTN_RS06200.
- H2O + 2-Acyl-sn-glycero-3-phosphoethanolamine hexadec-9-enoyl <-> H+ + Glycerophosphoethanolamine + hexadecenoate in the cytosol. Lysophospholipase L2 (2-acylglycerophosphoethanolamine, n-C16:1) (EC 3.1.1.5), encoded by CTN_RS06200.
- H2O + 1-Acyl-sn-glycero-3-phosphoethanolamine tetradec-7-enoyl <-> H+ + Glycerophosphoethanolamine + tetradecenoate in the cytosol. Lysophospholipase L1 (2-acylglycerophosphoethanolamine, n-C14:1) (periplasm) (EC 3.1.1.5), encoded by CTN_RS06200.
- H+ + Tetradecenoyl-ACP + 1-tetradec-7-enoyl-sn-glycerol 3-phosphate -> ACP + 1,2-ditetradec-7-enoyl-sn-glycerol 3-phosphate in the cytosol. 1-tetradec-7-enoyl-sn-glycerol 3-phosphate O-acyltransferase (n-C14:1) (EC 2.3.1.51), encoded by CTN_RS04345.
- ATP + 1,2-Diacyl-sn-glycerol ditetradec-7-enoyl <-> ADP + 1,2-ditetradec-7-enoyl-sn-glycerol 3-phosphate in the cytosol. diacylglycerol kinase (n-C14:1) (EC 2.7.1.107), encoded by CTN_RS01290.
- CTP + 1,2-ditetradec-7-enoyl-sn-glycerol 3-phosphate <-> PPi + H+ + CDP-1,2-ditetradec-7-enoylglycerol in the cytosol. CDP-diacylglycerol synthetase (n-C14:1) (EC 2.7.7.41), encoded by CTN_RS05945.
- 2 H+ + Octadecanoyl-ACP + 1-octadecanoyl-sn-glycerol 3-phosphate -> ACP + 1,2-dioctadecanoyl-sn-glycerol 3-phosphate in the cytosol. 1-octadecanoyl-sn-glycerol 3-phosphate O-acyltransferase (n-C18:0) (EC 2.3.1.51), encoded by CTN_RS04345.
- CTP + 1,2-dioctadecanoyl-sn-glycerol 3-phosphate <-> PPi + H+ + CDP-1,2-dioctadecanoylglycerol in the cytosol. CDP-diacylglycerol synthetase (n-C18:0) (EC 2.7.7.41), encoded by CTN_RS05945.
- ATP + 1,2-Diacyl-sn-glycerol dioctadecanoyl <-> ADP + 1,2-dioctadecanoyl-sn-glycerol 3-phosphate in the cytosol. diacylglycerol kinase (n-C18:0) (EC 2.7.1.107), encoded by CTN_RS01290.
- H2O + Glycerophosphocholine -> H+ + Glycerol-3-phosphate + Choline in the cytosol. sn-Glycero-3-phosphocholine glycerophosphohydrolase (EC 3.1.4.2, 3.1.4.46), encoded by CTN_RS04115. KEGG R01030.
- H2O + 2-Acyl-sn-glycero-3-phosphoglycerol tetradec-7-enoyl -> H+ + Glycerophosphoglycerol + tetradecenoate in the cytosol. Lysophospholipase L2 (2-acylglycerophosphoglycerol, n-C14:1) (EC 3.1.1.5), encoded by CTN_RS06200.
- H2O + 2-Acyl-sn-glycero-3-phosphoethanolamine tetradec-7-enoyl -> H+ + Glycerophosphoethanolamine + tetradecenoate in the cytosol. Lysophospholipase L2 (2-acylglycerophosphoethanolamine, n-C14:1) (EC 3.1.1.5), encoded by CTN_RS06200.
- H2O + H+ + L-2-Lysophosphatidylethanolamine -> Glycerophosphoethanolamine + ocdca in the cytosol. Lysophospholipase L1 (2-acylglycerophosphoethanolamine, n-C18:0) (periplasm) (EC 3.1.1.5), encoded by CTN_RS06200.
- H2O + 2-tetradec-7-enoyl-sn-glycerol 3-phosphate -> 2 H+ + Glycerol-3-phosphate + tetradecenoate in the cytosol. Lysophospholipase L2 (2-acylglycerophosphotidate, n-C14:1) (EC 3.1.1.5), encoded by CTN_RS06200.

Genes: CTN_RS06200, CTN_RS04345, CTN_RS01290, CTN_RS05945, CTN_RS04115, CTN_RS01570, CTN_RS02715, CTN_RS05185, CTN_RS09655, CTN_RS03920